Cardiolipin Biosynthesis CL(20:4(5Z,8Z,11Z,14Z)/18:4(6Z,9Z,12Z,15Z)/22:5(7Z,10Z,13Z,16Z,19Z)/20:2(11Z,14Z)) (SMP0707757)

Organism: Rattus norvegicus
Category: Metabolite Pathway / Metabolic

Description:
Cardiolipin (CL) is an important component of the inner mitochondrial membrane where it constitutes about 20% of the total lipid composition. It is essential for the optimal function of numerous enzymes that are involved in mitochondrial energy metabolism (Wikipedia). Cardiolipin biosynthesis occurs mainly in the mitochondria, but there also exists an alternative synthesis route for CDP-diacylglycerol that takes place in the endoplasmic reticulum. This second route may supplement this pathway. All membrane-localized enzymes are coloured dark green in the image. First, dihydroxyacetone phosphate (or glycerone phosphate) from glycolysis is used by the cytosolic enzyme glycerol-3-phosphate dehydrogenase [NAD(+)] to synthesize sn-glycerol 3-phosphate. Second, the mitochondrial outer membrane enzyme glycerol-3-phosphate acyltransferase esterifies an acyl-group to the sn-1 position of sn-glycerol 3-phosphate to form 1-acyl-sn-glycerol 3-phosphate (lysophosphatidic acid or LPA). Third, the enzyme 1-acyl-sn-glycerol-3-phosphate acyltransferase converts LPA into phosphatidic acid (PA or 1,2-diacyl-sn-glycerol 3-phosphate) by esterifying an acyl-group to the sn-2 position of the glycerol backbone. PA is then transferred to the inner mitochondrial membrane to continue cardiolipin synthesis. Fourth, magnesium-dependent phosphatidate cytidylyltransferase catalyzes the conversion of PA into CDP-diacylglycerol. Fifth, CDP-diacylglycerol--glycerol-3-phosphate 3-phosphatidyltransferase synthesizes phosphatidylglycerophosphate (PGP). Sixth, phosphatidylglycerophosphatase and protein-tyrosine phosphatase dephosphorylates PGP to form phosphatidylglycerol (PG). Last, cardiolipin synthase catalyzes the synthesis of cardiolipin by transferring a phosphatidyl group from a second CDP-diacylglycerol to PG. It requires a divalent metal cation cofactor.

References:
PMID 15057822, PMID 22673903, PMID 15489334, PMID 15632090